Pathway: Metabolic pathways - Campylobacter coli RM1875 (part 3 of 5)
KEGG pathway ccf01100
Organism: Campylobacter coli RM1875 (Prokaryotes > Bacteria > Campylobacterota > Campylobacter)
Projected from a reference pathway through KEGG orthologs, so not all of it need apply to this organism.

## Reductive citrate cycle (Arnon-Buchanan cycle) (module M00173, partly present)
  Alternative to steps 2-3: Pyruvate <=> Oxaloacetate. ATP + Pyruvate + HCO3- <=> ADP + Orthophosphate + Oxaloacetate (R00344, EC 6.4.1.1). Catalysed by pyruvate carboxylase subunit A: YSQ_03835; pyruvate carboxylase subunit B: YSQ_04560.
Step 4: Oxaloacetate <=> (S)-Malate. Reaction R00342 (YSQ_07195), as in step 10 of module M00009.
Step 5: (S)-Malate <=> Fumarate. Reaction R01082 (fumC), as in step 9 of module M00009.
Step 6: Fumarate <=> Succinate. Reaction R02164 (YSQ_07840, frdB, YSQ_07845), as in step 8 of module M00009.
Step 7: Succinate <=> Succinyl-CoA. Reaction R00405 (YSQ_07185, sucC), as in step 7 of module M00009.
Step 8: Succinyl-CoA <=> 2-Oxoglutarate. Reaction R01197 (YSQ_07175, YSQ_07170, oorD, oorC), as in the alternative to steps 4-5 of module M00009.
Step 9: 2-Oxoglutarate <=> Isocitrate. Reaction R00267 (YSQ_07200), as in step 3 of module M00010.
Step 10: Isocitrate <=> cis-Aconitate. Reaction R01900 (YSQ_05230), as in step 2 of module M00010.
Step 11: cis-Aconitate <=> Citrate. Reaction R01325 (YSQ_05230), as in step 2 of module M00010.
Step 12: Citrate <=> (3S)-Citryl-CoA. Reaction R01322. No gene is listed for this step.
Step 13: (3S)-Citryl-CoA <=> Oxaloacetate + Acetyl-CoA. Reaction R00354. No gene is listed for this step.

## De novo purine biosynthesis, PRPP + glutamine => IMP (module M00048, partly present)
Step 1: 5-Phospho-alpha-D-ribose 1-diphosphate + L-Glutamine <=> 5-Phosphoribosylamine. 5-Phosphoribosylamine + Diphosphate + L-Glutamate <=> L-Glutamine + 5-Phospho-alpha-D-ribose 1-diphosphate + H2O (R01072, EC 2.4.2.14). Catalysed by amidophosphoribosyltransferase: YSQ_01780, YSQ_08875.
Step 2: 5-Phosphoribosylamine <=> 5'-Phosphoribosylglycinamide. ATP + 5-Phosphoribosylamine + Glycine <=> ADP + Orthophosphate + 5'-Phosphoribosylglycinamide (R04144, EC 6.3.4.13). Catalysed by phosphoribosylamine---glycine ligase: YSQ_02650.
Step 3: 5'-Phosphoribosylglycinamide <=> 5'-Phosphoribosyl-N-formylglycinamide. 10-Formyltetrahydrofolate + 5'-Phosphoribosylglycinamide <=> Tetrahydrofolate + 5'-Phosphoribosyl-N-formylglycinamide (R04325, EC 2.1.2.2). Catalysed by phosphoribosylglycinamide formyltransferase 1: YSQ_09130.
Step 4: 5'-Phosphoribosyl-N-formylglycinamide <=> 2-(Formamido)-N1-(5'-phosphoribosyl)acetamidine. ATP + 5'-Phosphoribosyl-N-formylglycinamide + L-Glutamine + H2O <=> ADP + Orthophosphate + 2-(Formamido)-N1-(5'-phosphoribosyl)acetamidine + L-Glutamate (R04463, EC 6.3.5.3). Catalysed by phosphoribosylformylglycinamidine synthase subunit PurS: YSQ_07275; phosphoribosylformylglycinamidine synthase subunit PurQ / glutaminase: YSQ_07270; phosphoribosylformylglycinamidine synthase subunit PurL: YSQ_05015.
Step 5: 2-(Formamido)-N1-(5'-phosphoribosyl)acetamidine <=> Aminoimidazole ribotide. ATP + 2-(Formamido)-N1-(5'-phosphoribosyl)acetamidine <=> ADP + Orthophosphate + Aminoimidazole ribotide (R04208, EC 6.3.3.1). Catalysed by phosphoribosylformylglycinamidine cyclo-ligase: YSQ_01260.
Step 6: Aminoimidazole ribotide <=> 5-Carboxyamino-1-(5-phospho-D-ribosyl)imidazole. Reaction R07404. No gene is listed for this step.
Step 7: 5-Carboxyamino-1-(5-phospho-D-ribosyl)imidazole <=> 1-(5-Phospho-D-ribosyl)-5-amino-4-imidazolecarboxylate (R07405, EC 5.4.99.18). Catalysed by 5-(carboxyamino)imidazole ribonucleotide mutase: YSQ_05840.
Step 8: 1-(5-Phospho-D-ribosyl)-5-amino-4-imidazolecarboxylate <=> 1-(5'-Phosphoribosyl)-5-amino-4-(N-succinocarboxamide)-imidazole. ATP + 1-(5-Phospho-D-ribosyl)-5-amino-4-imidazolecarboxylate + L-Aspartate <=> ADP + Orthophosphate + 1-(5'-Phosphoribosyl)-5-amino-4-(N-succinocarboxamide)-imidazole (R04591, EC 6.3.2.6). Catalysed by phosphoribosylaminoimidazole-succinocarboxamide synthase: YSQ_07280.
Step 9: 1-(5'-Phosphoribosyl)-5-amino-4-(N-succinocarboxamide)-imidazole <=> 1-(5'-Phosphoribosyl)-5-amino-4-imidazolecarboxamide. 1-(5'-Phosphoribosyl)-5-amino-4-(N-succinocarboxamide)-imidazole <=> Fumarate + 1-(5'-Phosphoribosyl)-5-amino-4-imidazolecarboxamide (R04559, EC 4.3.2.2). Catalysed by adenylosuccinate lyase: YSQ_00120.
Step 10: 1-(5'-Phosphoribosyl)-5-amino-4-imidazolecarboxamide <=> 1-(5'-Phosphoribosyl)-5-formamido-4-imidazolecarboxamide. 10-Formyltetrahydrofolate + 1-(5'-Phosphoribosyl)-5-amino-4-imidazolecarboxamide <=> Tetrahydrofolate + 1-(5'-Phosphoribosyl)-5-formamido-4-imidazolecarboxamide (R04560, EC 2.1.2.3). Catalysed by phosphoribosylaminoimidazolecarboxamide formyltransferase / IMP cyclohydrolase: YSQ_05005.
Step 11: 1-(5'-Phosphoribosyl)-5-formamido-4-imidazolecarboxamide <=> IMP. IMP + H2O <=> 1-(5'-Phosphoribosyl)-5-formamido-4-imidazolecarboxamide (R01127, EC 3.5.4.10). Catalysed by phosphoribosylaminoimidazolecarboxamide formyltransferase / IMP cyclohydrolase: YSQ_05005.

## KDO2-lipid A biosynthesis, Raetz pathway, LpxL-LpxM type (module M00060, partly present)
Step 1: UDP-N-acetyl-alpha-D-glucosamine <=> UDP-3-O-(3-hydroxytetradecanoyl)-N-acetylglucosamine. (3R)-3-Hydroxytetradecanoyl-[acyl-carrier protein] + UDP-N-acetyl-alpha-D-glucosamine <=> Acyl-carrier protein + UDP-3-O-(3-hydroxytetradecanoyl)-N-acetylglucosamine (R04567, EC 2.3.1.129). Catalysed by UDP-N-acetylglucosamine acyltransferase: YSQ_08600.
Step 2: UDP-3-O-(3-hydroxytetradecanoyl)-N-acetylglucosamine <=> UDP-3-O-(3-hydroxytetradecanoyl)-D-glucosamine. UDP-3-O-(3-hydroxytetradecanoyl)-N-acetylglucosamine + H2O <=> UDP-3-O-(3-hydroxytetradecanoyl)-D-glucosamine + Acetate (R04587, EC 3.5.1.108). Catalysed by UDP-3-O-[3-hydroxymyristoyl] N-acetylglucosamine deacetylase: YSQ_09240.
Step 3: UDP-3-O-(3-hydroxytetradecanoyl)-D-glucosamine <=> UDP-2,3-bis(3-hydroxytetradecanoyl)glucosamine. UDP-3-O-(3-hydroxytetradecanoyl)-D-glucosamine + (3R)-3-Hydroxytetradecanoyl-[acyl-carrier protein] <=> UDP-2,3-bis(3-hydroxytetradecanoyl)glucosamine + Acyl-carrier protein (R04550, EC 2.3.1.191). Catalysed by UDP-3-O-[3-hydroxymyristoyl] glucosamine N-acyltransferase: YSQ_02485.
Step 4: UDP-2,3-bis(3-hydroxytetradecanoyl)glucosamine <=> Lipid X. UDP-2,3-bis(3-hydroxytetradecanoyl)glucosamine + H2O <=> UMP + Lipid X (R04549, EC 3.6.1.54). Catalysed by UDP-2,3-diacylglucosamine hydrolase: YSQ_08480.
Step 5: UDP-2,3-bis(3-hydroxytetradecanoyl)glucosamine + Lipid X <=> Lipid A disaccharide. UDP-2,3-bis(3-hydroxytetradecanoyl)glucosamine + Lipid X <=> UDP + Lipid A disaccharide (R04606, EC 2.4.1.182). Catalysed by lipid-A-disaccharide synthase: YSQ_08470.
Step 6: Lipid A disaccharide <=> 2,3,2'3'-Tetrakis(3-hydroxytetradecanoyl)-D-glucosaminyl-1,6-beta-D-glucosamine 1,4'-bisphosphate. ATP + Lipid A disaccharide <=> ADP + 2,3,2'3'-Tetrakis(3-hydroxytetradecanoyl)-D-glucosaminyl-1,6-beta-D-glucosamine 1,4'-bisphosphate (R04657, EC 2.7.1.130). Catalysed by tetraacyldisaccharide 4'-kinase: YSQ_05345.
Step 7: 2,3,2'3'-Tetrakis(3-hydroxytetradecanoyl)-D-glucosaminyl-1,6-beta-D-glucosamine 1,4'-bisphosphate <=> 3-Deoxy-D-manno-octulosonyl-lipid IV(A). 2,3,2'3'-Tetrakis(3-hydroxytetradecanoyl)-D-glucosaminyl-1,6-beta-D-glucosamine 1,4'-bisphosphate + CMP-3-deoxy-D-manno-octulosonate <=> 3-Deoxy-D-manno-octulosonyl-lipid IV(A) + CMP (R04658, EC 2.4.99.12). Catalysed by 3-deoxy-D-manno-octulosonic-acid transferase: YSQ_05815.
Step 8: 3-Deoxy-D-manno-octulosonyl-lipid IV(A) <=> KDO2-lipid IVA. 3-Deoxy-D-manno-octulosonyl-lipid IV(A) + CMP-3-deoxy-D-manno-octulosonate <=> KDO2-lipid IVA + CMP (R05074, EC 2.4.99.13). Catalysed by 3-deoxy-D-manno-octulosonic-acid transferase: YSQ_05815.
Step 9: KDO2-lipid IVA <=> Lauroyl-KDO2-lipid IV(A). Dodecanoyl-[acyl-carrier protein] + KDO2-lipid IVA <=> Lauroyl-KDO2-lipid IV(A) + Acyl-carrier protein (R05146, EC 2.3.1.241). Catalysed by Kdo2-lipid IVA lauroyltransferase/acyltransferase: YSQ_03300.
Step 10: Lauroyl-KDO2-lipid IV(A) <=> KDO2-lipid A. Reaction R05075. No gene is listed for this step.

## Glycolysis (Embden-Meyerhof pathway), glucose => pyruvate (module M00001, partly present)
Step 1: alpha-D-Glucose <=> alpha-D-Glucose 6-phosphate. Reaction R01786 or R02189 or R09085. No gene is listed for this step.
Step 2: alpha-D-Glucose 6-phosphate <=> D-Fructose 6-phosphate (R13199, EC 5.3.1.9). Catalysed by glucose-6-phosphate isomerase: YSQ_01225.
Step 3: D-Fructose 6-phosphate <=> D-Fructose 1,6-bisphosphate. Reaction R00756 or R05805. No gene is listed for this step.
Step 4: D-Fructose 1,6-bisphosphate <=> Glycerone phosphate + D-Glyceraldehyde 3-phosphate. Reaction R01068 (YSQ_02585), as in step 7 of module M00003.
Step 5: Glycerone phosphate <=> D-Glyceraldehyde 3-phosphate. Reaction R01015 (YSQ_01865), as in step 6 of module M00003.
Step 6: D-Glyceraldehyde 3-phosphate <=> 3-Phospho-D-glyceroyl phosphate. Reaction R01061 (YSQ_01855), as in step 5 of module M00003.
Step 7: 3-Phospho-D-glyceroyl phosphate <=> 3-Phospho-D-glycerate. Reaction R01512 (pgk), as in step 4 of module M00003.
Step 8: 3-Phospho-D-glycerate <=> 2-Phospho-D-glycerate. Reaction R01518 (YSQ_07690), as in step 3 of module M00003.
Step 9: 2-Phospho-D-glycerate <=> Phosphoenolpyruvate. Reaction R00658 (eno), as in step 2 of module M00003.
Step 10: Phosphoenolpyruvate <=> Pyruvate. ATP + Pyruvate <=> ADP + Phosphoenolpyruvate (R00200, EC 2.7.1.40). Catalysed by pyruvate kinase: YSQ_07925.

## Methionine biosynthesis, aspartate => homoserine => methionine (module M00017, partly present)
Step 1: L-Aspartate <=> 4-Phospho-L-aspartate. Reaction R00480 (YSQ_02515), as in step 1 of module M00016.
Step 2: 4-Phospho-L-aspartate <=> L-Aspartate 4-semialdehyde. Reaction R02291 (YSQ_03905), as in step 2 of module M00016.
Step 3: L-Aspartate 4-semialdehyde <=> L-Homoserine. Reaction R01773 (YSQ_08915), as in step 3 of module M00018. Alternatively: Reaction R01775 (YSQ_08915), as in step 3 of module M00018.
Step 4: L-Homoserine <=> O-Succinyl-L-homoserine. Succinyl-CoA + L-Homoserine <=> CoA + O-Succinyl-L-homoserine (R01777, EC 2.3.1.46). Catalysed by homoserine O-succinyltransferase/O-acetyltransferase: YSQ_09850.
Step 5: O-Succinyl-L-homoserine <=> L-Cystathionine. Reaction R03260. No gene is listed for this step.
Step 6: From the product of step 3: L-Homoserine <=> O-Phospho-L-homoserine. Reaction R01771 (YSQ_09230), as in step 4 of module M00018.
Step 7: O-Phospho-L-homoserine <=> L-Cystathionine. Reaction R13363. No gene is listed for this step.
Step 8: L-Cystathionine <=> L-Homocysteine. L-Cystathionine + H2O <=> L-Homocysteine + Ammonia + Pyruvate (R01286, EC 4.4.1.13). Catalysed by cysteine-S-conjugate beta-lyase: YSQ_01900.
Step 9: L-Homocysteine <=> L-Methionine. 5-Methyltetrahydropteroyltri-L-glutamate + L-Homocysteine <=> Tetrahydropteroyltri-L-glutamate + L-Methionine (R04405, EC 2.1.1.14). Catalysed by 5-methyltetrahydropteroyltriglutamate--homocysteine methyltransferase: YSQ_02980.

## C5 isoprenoid biosynthesis, non-mevalonate pathway (module M00096, partly present)
Step 1: D-Glyceraldehyde 3-phosphate + Pyruvate <=> 1-Deoxy-D-xylulose 5-phosphate. Pyruvate + D-Glyceraldehyde 3-phosphate <=> 1-Deoxy-D-xylulose 5-phosphate + CO2 (R05636, EC 2.2.1.7). Catalysed by 1-deoxy-D-xylulose-5-phosphate synthase: YSQ_08285.
Step 2: 1-Deoxy-D-xylulose 5-phosphate <=> 2-C-Methyl-D-erythritol 4-phosphate. 2-C-Methyl-D-erythritol 4-phosphate + NADP+ <=> 1-Deoxy-D-xylulose 5-phosphate + NADPH + H+ (R05688, EC 1.1.1.267). Catalysed by 1-deoxy-D-xylulose-5-phosphate reductoisomerase: YSQ_02125.
Step 3: 2-C-Methyl-D-erythritol 4-phosphate <=> 4-(Cytidine 5'-diphospho)-2-C-methyl-D-erythritol. 2-C-Methyl-D-erythritol 4-phosphate + CTP <=> 4-(Cytidine 5'-diphospho)-2-C-methyl-D-erythritol + Diphosphate (R05633, EC 2.7.7.60). Catalysed by 2-C-methyl-D-erythritol 4-phosphate cytidylyltransferase / 2-C-methyl-D-erythritol 2,4-cyclodiphosphate synthase: YSQ_00830.
Step 4: 4-(Cytidine 5'-diphospho)-2-C-methyl-D-erythritol <=> 2-Phospho-4-(cytidine 5'-diphospho)-2-C-methyl-D-erythritol. 4-(Cytidine 5'-diphospho)-2-C-methyl-D-erythritol + ATP <=> 2-Phospho-4-(cytidine 5'-diphospho)-2-C-methyl-D-erythritol + ADP (R05634, EC 2.7.1.148). Catalysed by 4-diphosphocytidyl-2-C-methyl-D-erythritol kinase: YSQ_03440.
Step 5: 2-Phospho-4-(cytidine 5'-diphospho)-2-C-methyl-D-erythritol <=> 2-C-Methyl-D-erythritol 2,4-cyclodiphosphate. 2-Phospho-4-(cytidine 5'-diphospho)-2-C-methyl-D-erythritol <=> 2-C-Methyl-D-erythritol 2,4-cyclodiphosphate + CMP (R05637, EC 4.6.1.12). Catalysed by 2-C-methyl-D-erythritol 4-phosphate cytidylyltransferase / 2-C-methyl-D-erythritol 2,4-cyclodiphosphate synthase: YSQ_00830.
Step 6: 2-C-Methyl-D-erythritol 2,4-cyclodiphosphate <=> 1-Hydroxy-2-methyl-2-butenyl 4-diphosphate. 2-C-Methyl-D-erythritol 2,4-cyclodiphosphate + 2 Reduced ferredoxin <=> 1-Hydroxy-2-methyl-2-butenyl 4-diphosphate + H2O + 2 Oxidized ferredoxin (R08689, EC 1.17.7.1). Catalysed by (E)-4-hydroxy-3-methylbut-2-enyl-diphosphate synthase: YSQ_05915. Alternatively: 1-Hydroxy-2-methyl-2-butenyl 4-diphosphate + H2O + Oxidized flavodoxin <=> 2-C-Methyl-D-erythritol 2,4-cyclodiphosphate + Reduced flavodoxin (R10859, EC 1.17.7.3). Catalysed by (E)-4-hydroxy-3-methylbut-2-enyl-diphosphate synthase: YSQ_05915.
Step 7: 1-Hydroxy-2-methyl-2-butenyl 4-diphosphate <=> Isopentenyl diphosphate. 1-Hydroxy-2-methyl-2-butenyl 4-diphosphate + 2 Reduced ferredoxin + 2 H+ <=> Isopentenyl diphosphate + 2 Oxidized ferredoxin + H2O (R05884, EC 1.17.7.4). Catalysed by 4-hydroxy-3-methylbut-2-en-1-yl diphosphate reductase: YSQ_04750.
Step 8: Isopentenyl diphosphate <=> Dimethylallyl diphosphate. Reaction R01123. No gene is listed for this step.

## Methylcitrate cycle (module M00982, partly present)
Step 1: Oxaloacetate + Propanoyl-CoA <=> 2-Methylcitrate. 2-Methylcitrate + CoA <=> Propanoyl-CoA + Oxaloacetate + H2O (R00931, EC 2.3.3.5). Catalysed by 2-methylcitrate synthase: YSQ_08565.
Step 2: 2-Methylcitrate <=> 2-Methyl-trans-aconitate. Reaction R11263. No gene is listed for this step.
Step 3: 2-Methyl-trans-aconitate <=> (Z)-But-2-ene-1,2,3-tricarboxylate. Reaction R11264. No gene is listed for this step.
  Alternative to steps 2-3: 2-Methylcitrate <=> (Z)-But-2-ene-1,2,3-tricarboxylate. 2-Methylcitrate <=> (Z)-But-2-ene-1,2,3-tricarboxylate + H2O (R04424, EC 4.2.1.79). Catalysed by 2-methylcitrate dehydratase: prpD (YSQ_08560).
Step 4: (Z)-But-2-ene-1,2,3-tricarboxylate <=> (2S,3R)-3-Hydroxybutane-1,2,3-tricarboxylate. (2S,3R)-3-Hydroxybutane-1,2,3-tricarboxylate <=> (Z)-But-2-ene-1,2,3-tricarboxylate + H2O (R04425, EC 4.2.1.99). Catalysed by aconitate hydratase 2 / 2-methylisocitrate dehydratase: YSQ_05230.
Step 5: (2S,3R)-3-Hydroxybutane-1,2,3-tricarboxylate <=> Succinate. (2S,3R)-3-Hydroxybutane-1,2,3-tricarboxylate <=> Pyruvate + Succinate (R00409, EC 4.1.3.30). Catalysed by methylisocitrate lyase: prpB (YSQ_08570).
Step 6: Succinate <=> Fumarate. Reaction R02164 (YSQ_07840, frdB, YSQ_07845), as in step 8 of module M00009.
Step 7: Fumarate <=> (S)-Malate. Reaction R01082 (fumC), as in step 9 of module M00009.
Step 8: (S)-Malate <=> Oxaloacetate. Reaction R00342 (YSQ_07195), as in step 10 of module M00009. Alternatively: Reaction R00361 (YSQ_07920), as in step 10 of module M00009.

## Riboflavin biosynthesis, plants and bacteria, GTP => riboflavin/FMN/FAD (module M00125, partly present)
Step 1: GTP <=> 2,5-Diamino-6-(5-phospho-D-ribosylamino)pyrimidin-4(3H)-one. GTP + 4 H2O <=> Formate + 2,5-Diamino-6-(5-phospho-D-ribosylamino)pyrimidin-4(3H)-one + 2 Orthophosphate (R00425, EC 3.5.4.25). Catalysed by GTP cyclohydrolase II: YSQ_04060; 3,4-dihydroxy 2-butanone 4-phosphate synthase / GTP cyclohydrolase II: YSQ_02465.
Step 2: 2,5-Diamino-6-(5-phospho-D-ribosylamino)pyrimidin-4(3H)-one <=> 5-Amino-6-(5'-phosphoribosylamino)uracil. 2,5-Diamino-6-(5-phospho-D-ribosylamino)pyrimidin-4(3H)-one + H2O <=> 5-Amino-6-(5'-phosphoribosylamino)uracil + Ammonia (R03459, EC 3.5.4.26). Catalysed by diaminohydroxyphosphoribosylaminopyrimidine deaminase / 5-amino-6-(5-phosphoribosylamino)uracil reductase: YSQ_00715.
Step 3: 5-Amino-6-(5'-phosphoribosylamino)uracil <=> 5-Amino-6-(5'-phospho-D-ribitylamino)uracil. 5-Amino-6-(5'-phospho-D-ribitylamino)uracil + NADP+ <=> 5-Amino-6-(5'-phosphoribosylamino)uracil + NADPH + H+ (R03458, EC 1.1.1.193). Catalysed by diaminohydroxyphosphoribosylaminopyrimidine deaminase / 5-amino-6-(5-phosphoribosylamino)uracil reductase: YSQ_00715.
Step 4: 5-Amino-6-(5'-phospho-D-ribitylamino)uracil <=> 5-Amino-6-(1-D-ribitylamino)uracil. Reaction R07280. No gene is listed for this step.
Step 5: New starting compound: D-Ribulose 5-phosphate <=> L-3,4-Dihydroxybutan-2-one 4-phosphate. D-Ribulose 5-phosphate <=> L-3,4-Dihydroxybutan-2-one 4-phosphate + Formate (R07281, EC 4.1.99.12). Catalysed by 3,4-dihydroxy 2-butanone 4-phosphate synthase / GTP cyclohydrolase II: YSQ_02465.
Step 6: 5-Amino-6-(1-D-ribitylamino)uracil + L-3,4-Dihydroxybutan-2-one 4-phosphate <=> 6,7-Dimethyl-8-(D-ribityl)lumazine. 5-Amino-6-(1-D-ribitylamino)uracil + L-3,4-Dihydroxybutan-2-one 4-phosphate <=> 6,7-Dimethyl-8-(D-ribityl)lumazine + 2 H2O + Orthophosphate (R04457, EC 2.5.1.78). Catalysed by 6,7-dimethyl-8-ribityllumazine synthase: ribH (YSQ_07970).
Step 7: 6,7-Dimethyl-8-(D-ribityl)lumazine <=> Riboflavin. 2 6,7-Dimethyl-8-(D-ribityl)lumazine <=> Riboflavin + 5-Amino-6-(1-D-ribitylamino)uracil (R00066, EC 2.5.1.9). Catalysed by riboflavin synthase: YSQ_02875.
Step 8: Riboflavin <=> FMN. Reaction R00549. No gene is listed for this step.
Step 9: FMN <=> FAD. Reaction R00161. No gene is listed for this step.

## Thiamine biosynthesis, prokaryotes, AIR (+ DXP/tyrosine) => TMP/TPP (module M00127, partly present)
Step 1: Sulfur-carrier protein <=> Adenylyl-[sulfur-carrier protein]. Sulfur-carrier protein + ATP <=> Adenylyl-[sulfur-carrier protein] + Diphosphate (R07459, EC 2.7.7.73). Catalysed by sulfur carrier protein ThiS adenylyltransferase: YSQ_03790.
Step 2: Adenylyl-[sulfur-carrier protein] <=> Thiocarboxy-[sulfur-carrier protein]. Reaction R07461. No gene is listed for this step.
Step 3: New starting compound: L-Tyrosine <=> Iminoglycine. L-Tyrosine + S-Adenosyl-L-methionine + Reduced acceptor <=> Iminoglycine + 4-Cresol + 5'-Deoxyadenosine + L-Methionine + Acceptor (R10246, EC 4.1.99.19). Catalysed by 2-iminoacetate synthase: YSQ_03800.
Step 4: 1-Deoxy-D-xylulose 5-phosphate + Iminoglycine + Thiocarboxy-[sulfur-carrier protein] <=> 2-[(2R,5Z)-2-Carboxy-4-methylthiazol-5(2H)-ylidene]ethyl phosphate. 1-Deoxy-D-xylulose 5-phosphate + Iminoglycine + Thiocarboxy-[sulfur-carrier protein] <=> 2-[(2R,5Z)-2-Carboxy-4-methylthiazol-5(2H)-ylidene]ethyl phosphate + Sulfur-carrier protein + 2 H2O (R10247, EC 2.8.1.10). Catalysed by thiazole synthase: YSQ_03795.
Step 5: 2-[(2R,5Z)-2-Carboxy-4-methylthiazol-5(2H)-ylidene]ethyl phosphate <=> 2-(2-Carboxy-4-methylthiazol-5-yl)ethyl phosphate. Reaction R09977. No gene is listed for this step.
Step 6: New starting compound: Aminoimidazole ribotide <=> 4-Amino-2-methyl-5-(phosphooxymethyl)pyrimidine. Aminoimidazole ribotide + S-Adenosyl-L-methionine <=> 4-Amino-2-methyl-5-(phosphooxymethyl)pyrimidine + 5'-Deoxyadenosine + L-Methionine + Formate + CO (R03472, EC 4.1.99.17). Catalysed by phosphomethylpyrimidine synthase: YSQ_07600.
Step 7: 4-Amino-2-methyl-5-(phosphooxymethyl)pyrimidine <=> 4-Amino-5-hydroxymethyl-2-methylpyrimidine diphosphate. ATP + 4-Amino-2-methyl-5-(phosphooxymethyl)pyrimidine <=> ADP + 4-Amino-5-hydroxymethyl-2-methylpyrimidine diphosphate (R04509, EC 2.7.4.7). Catalysed by hydroxymethylpyrimidine/phosphomethylpyrimidine kinase: YSQ_03575.
Step 8: 4-Amino-5-hydroxymethyl-2-methylpyrimidine diphosphate + 2-(2-Carboxy-4-methylthiazol-5-yl)ethyl phosphate <=> Thiamin monophosphate. 4-Amino-5-hydroxymethyl-2-methylpyrimidine diphosphate + 2-(2-Carboxy-4-methylthiazol-5-yl)ethyl phosphate <=> Thiamin monophosphate + Diphosphate + CO2 (R10712, EC 2.5.1.3). Catalysed by thiamine-phosphate pyrophosphorylase: YSQ_03580, YSQ_03805.
Step 9: Thiamin monophosphate <=> Thiamin diphosphate. Reaction R00617. No gene is listed for this step.

## De novo pyrimidine biosynthesis, glutamine (+ PRPP) => UMP (module M00051, partly present)
Step 1: L-Glutamine <=> Carbamoyl phosphate. 2 ATP + L-Glutamine + HCO3- + H2O <=> 2 ADP + Orthophosphate + L-Glutamate + Carbamoyl phosphate (R00575, EC 6.3.5.5). Catalysed by carbamoyl-phosphate synthase large subunit: YSQ_08525; carbamoyl-phosphate synthase small subunit: YSQ_01430.
Step 2: Carbamoyl phosphate <=> N-Carbamoyl-L-aspartate. Carbamoyl phosphate + L-Aspartate <=> Orthophosphate + N-Carbamoyl-L-aspartate (R01397, EC 2.1.3.2). Catalysed by aspartate carbamoyltransferase catalytic subunit: YSQ_03470.
Step 3: N-Carbamoyl-L-aspartate <=> (S)-Dihydroorotate. (S)-Dihydroorotate + H2O <=> N-Carbamoyl-L-aspartate (R01993, EC 3.5.2.3). Catalysed by dihydroorotase: YSQ_03010, YSQ_08660.
Step 4: (S)-Dihydroorotate <=> Orotate. (S)-Dihydroorotate + Quinone <=> Orotate + Hydroquinone (R01868, EC 1.3.5.2). Catalysed by dihydroorotate dehydrogenase: YSQ_05380.
Step 5: Orotate + 5-Phospho-alpha-D-ribose 1-diphosphate <=> Orotidine 5'-phosphate. Orotidine 5'-phosphate + Diphosphate <=> Orotate + 5-Phospho-alpha-D-ribose 1-diphosphate (R01870, EC 2.4.2.10). Catalysed by orotate phosphoribosyltransferase: YSQ_08770.
Step 6: Orotidine 5'-phosphate <=> UMP. Orotidine 5'-phosphate <=> UMP + CO2 (R00965, EC 4.1.1.23). Catalysed by orotidine-5'-phosphate decarboxylase: YSQ_07980.

## Arginine biosynthesis, glutamate => acetylcitrulline => arginine (module M00845, partly present)
Step 1: L-Glutamate <=> N-Acetyl-L-glutamate. Acetyl-CoA + L-Glutamate <=> CoA + N-Acetyl-L-glutamate (R00259, EC 2.3.1.1). Catalysed by N-acetylglutamate synthase: YSQ_08810.
Step 2: N-Acetyl-L-glutamate <=> N-Acetyl-L-glutamate 5-phosphate. ATP + N-Acetyl-L-glutamate <=> ADP + N-Acetyl-L-glutamate 5-phosphate (R02649, EC 2.7.2.8). Catalysed by acetylglutamate kinase: YSQ_08805.
Step 3: N-Acetyl-L-glutamate 5-phosphate <=> N-Acetyl-L-glutamate 5-semialdehyde. N-Acetyl-L-glutamate 5-semialdehyde + Orthophosphate + NADP+ <=> N-Acetyl-L-glutamate 5-phosphate + NADPH + H+ (R03443, EC 1.2.1.38). Catalysed by N-acetyl-gamma-glutamyl-phosphate reductase: argC (YSQ_08815).
Step 4: N-Acetyl-L-glutamate 5-semialdehyde <=> N-Acetylornithine. N-Acetylornithine + 2-Oxoglutarate <=> N-Acetyl-L-glutamate 5-semialdehyde + L-Glutamate (R02283, EC 2.6.1.11). Catalysed by acetylornithine/N-succinyldiaminopimelate aminotransferase: YSQ_08800.
Step 5: N-Acetylornithine + Carbamoyl phosphate <=> N-Acetyl-L-citrulline. Reaction R07245. No gene is listed for this step.
Step 6: N-Acetyl-L-citrulline <=> L-Citrulline. Reaction R09107. No gene is listed for this step.
Step 7: L-Citrulline + L-Aspartate <=> N-(L-Arginino)succinate. Reaction R01954 (YSQ_06005), as in step 2 of module M00844.
Step 8: N-(L-Arginino)succinate <=> L-Arginine + Fumarate. Reaction R01086 (YSQ_04570), as in step 3 of module M00844.

## Pyrimidine deoxyribonucleotide biosynthesis, UDP => dTTP (module M00938, partly present)
Step 1: UDP <=> dUDP. Reaction R02018 (YSQ_00125, YSQ_08780), as in step 7 of module M00053.
Step 2: dUDP <=> dUTP. Reaction R02331 (ndk), as in step 8 of module M00053.
Step 3: dUTP <=> dUMP. Reaction R02100. No gene is listed for this step.
Step 4: dUMP <=> dTMP. 5,10-Methylenetetrahydrofolate + dUMP + NADPH + H+ <=> Tetrahydrofolate + dTMP + NADP+ (R06613, EC 2.1.1.148). Catalysed by thymidylate synthase (FAD): YSQ_00135.
Step 5: dTMP <=> dTDP. ATP + dTMP <=> ADP + dTDP (R02094, EC 2.7.4.9). Catalysed by dTMP kinase: YSQ_05575.
Step 6: dTDP <=> dTTP. ATP + dTDP <=> ADP + dTTP (R02093, EC 2.7.4.6). Catalysed by nucleoside-diphosphate kinase: ndk.

## Pantothenate biosynthesis, valine/L-aspartate => pantothenate (module M00119, partly present)
Step 1: L-Valine <=> 3-Methyl-2-oxobutanoic acid. Reaction R01214 (YSQ_08625), as in step 5 of module M00019.
Step 2: 3-Methyl-2-oxobutanoic acid <=> 2-Dehydropantoate. 5,10-Methylenetetrahydrofolate + 3-Methyl-2-oxobutanoic acid + H2O <=> Tetrahydrofolate + 2-Dehydropantoate (R01226, EC 2.1.2.11). Catalysed by 3-methyl-2-oxobutanoate hydroxymethyltransferase: YSQ_08400.
Step 3: 2-Dehydropantoate <=> (R)-Pantoate. Reaction R02472. No gene is listed for this step.
Step 4: New starting compound: L-Aspartate <=> beta-Alanine. L-Aspartate <=> beta-Alanine + CO2 (R00489, EC 4.1.1.11). Catalysed by aspartate 1-decarboxylase: YSQ_08410.
Step 5: (R)-Pantoate + beta-Alanine <=> Pantothenate. ATP + (R)-Pantoate + beta-Alanine <=> AMP + Diphosphate + Pantothenate (R02473, EC 6.3.2.1). Catalysed by pantoate--beta-alanine ligase: YSQ_08405.

## Pyridoxal phosphate biosynthesis, erythrose-4P => pyridoxal-P (module M00124, partly present)
Step 1: D-Erythrose 4-phosphate <=> 4-Phospho-D-erythronate. Reaction R01825. No gene is listed for this step.
Step 2: 4-Phospho-D-erythronate <=> 2-Oxo-3-hydroxy-4-phosphobutanoate. Reaction R04210. No gene is listed for this step.
Step 3: 2-Oxo-3-hydroxy-4-phosphobutanoate <=> O-Phospho-4-hydroxy-L-threonine. O-Phospho-4-hydroxy-L-threonine + 2-Oxoglutarate <=> 2-Oxo-3-hydroxy-4-phosphobutanoate + L-Glutamate (R05085, EC 2.6.1.52). Catalysed by phosphoserine aminotransferase: YSQ_08245.
Step 4: O-Phospho-4-hydroxy-L-threonine <=> 2-Amino-3-oxo-4-phosphonooxybutyrate. O-Phospho-4-hydroxy-L-threonine + NAD+ <=> 2-Amino-3-oxo-4-phosphonooxybutyrate + NADH + H+ (R05681, EC 1.1.1.262). Catalysed by 4-hydroxythreonine-4-phosphate dehydrogenase: YSQ_02715.
Step 5: 2-Amino-3-oxo-4-phosphonooxybutyrate <=> 3-Amino-2-oxopropyl phosphate. 2-Amino-3-oxo-4-phosphonooxybutyrate <=> 3-Amino-2-oxopropyl phosphate + CO2 (R07406, EC 1.1.1.262). Catalysed by 4-hydroxythreonine-4-phosphate dehydrogenase: YSQ_02715.
Step 6: 3-Amino-2-oxopropyl phosphate <=> Pyridoxine phosphate. 3-Amino-2-oxopropyl phosphate + 1-Deoxy-D-xylulose 5-phosphate <=> Pyridoxine phosphate + Orthophosphate + 2 H2O (R05838, EC 2.6.99.2). Catalysed by pyridoxine 5-phosphate synthase: YSQ_02720.
Step 7: Pyridoxine phosphate <=> Pyridoxal phosphate. Reaction R00278. No gene is listed for this step.

## Adenine ribonucleotide degradation, AMP => Urate (module M00958, partly present)
Step 1: AMP <=> IMP. Reaction R00181. No gene is listed for this step.
Step 2: IMP <=> Inosine. IMP + H2O <=> Inosine + Orthophosphate (R01126, EC 3.1.3.5). Catalysed by 5'/3'-nucleotidase: YSQ_08425.
Step 3: From the substrate of step 1: AMP <=> Adenosine. AMP + H2O <=> Adenosine + Orthophosphate (R00183, EC 3.1.3.5). Catalysed by 5'/3'-nucleotidase: YSQ_08425.
Step 4: Adenosine <=> Inosine. Adenosine + H2O <=> Inosine + Ammonia (R01560, EC 3.5.4.4). Catalysed by purine-nucleoside/S-methyl-5'-thioadenosine phosphorylase / adenosine deaminase: YSQ_02880.
Step 5: Inosine <=> Hypoxanthine. Inosine + Orthophosphate <=> Hypoxanthine + alpha-D-Ribose 1-phosphate (R01863, EC 2.4.2.1). Catalysed by purine-nucleoside/S-methyl-5'-thioadenosine phosphorylase / adenosine deaminase: YSQ_02880.
Step 6: Hypoxanthine <=> Xanthine. Reaction R01768 or R01769. No gene is listed for this step.
Step 7: Xanthine <=> Urate. Reaction R02103 or R02107. No gene is listed for this step.

## Tyrosine biosynthesis, chorismate => HPP => tyrosine (module M00025, partly present)
Step 1: Chorismate <=> Prephenate (R01715, EC 5.4.99.5). Catalysed by chorismate mutase / prephenate dehydratase: YSQ_08310.
Step 2: Prephenate <=> 3-(4-Hydroxyphenyl)pyruvate. Prephenate + NAD+ <=> 3-(4-Hydroxyphenyl)pyruvate + CO2 + NADH + H+ (R01728, EC 1.3.1.12). Catalysed by prephenate dehydrogenase: YSQ_09250.
Step 3: 3-(4-Hydroxyphenyl)pyruvate <=> L-Tyrosine. L-Tyrosine + 2-Oxoglutarate <=> 3-(4-Hydroxyphenyl)pyruvate + L-Glutamate (R00734, EC 2.6.1.1, 2.6.1.9). Catalysed by aspartate aminotransferase: YSQ_05595; histidinol-phosphate aminotransferase: YSQ_08305.

## C10-C20 isoprenoid biosynthesis, bacteria (module M00364, partly present)
Step 1: Dimethylallyl diphosphate + Isopentenyl diphosphate <=> Geranyl diphosphate. Dimethylallyl diphosphate + Isopentenyl diphosphate <=> Diphosphate + Geranyl diphosphate (R01658, EC 2.5.1.1). Catalysed by geranylgeranyl diphosphate synthase, type II: YSQ_00580.
Step 2: Geranyl diphosphate + Isopentenyl diphosphate <=> trans,trans-Farnesyl diphosphate. Geranyl diphosphate + Isopentenyl diphosphate <=> Diphosphate + trans,trans-Farnesyl diphosphate (R02003, EC 2.5.1.10). Catalysed by geranylgeranyl diphosphate synthase, type II: YSQ_00580.
Step 3: trans,trans-Farnesyl diphosphate + Isopentenyl diphosphate <=> Geranylgeranyl diphosphate. trans,trans-Farnesyl diphosphate + Isopentenyl diphosphate <=> Diphosphate + Geranylgeranyl diphosphate (R02061, EC 2.5.1.29). Catalysed by geranylgeranyl diphosphate synthase, type II: YSQ_00580.

## C1-unit interconversion, prokaryotes (module M00140, partly present)
Step 1: Tetrahydrofolate <=> 5,10-Methylenetetrahydrofolate. 5,10-Methylenetetrahydrofolate + Glycine + H2O <=> Tetrahydrofolate + L-Serine (R00945, EC 2.1.2.1). Catalysed by glycine hydroxymethyltransferase: YSQ_07875.
Step 2: 5,10-Methylenetetrahydrofolate <=> 5,10-Methenyltetrahydrofolate. 5,10-Methylenetetrahydrofolate + NADP+ <=> 5,10-Methenyltetrahydrofolate + NADPH (R01220, EC 1.5.1.5). Catalysed by methylenetetrahydrofolate dehydrogenase (NADP+) / methenyltetrahydrofolate cyclohydrolase: YSQ_05135.
Step 3: 5,10-Methenyltetrahydrofolate <=> 10-Formyltetrahydrofolate. 5,10-Methenyltetrahydrofolate + H2O <=> 10-Formyltetrahydrofolate + H+ (R01655, EC 3.5.4.9). Catalysed by methylenetetrahydrofolate dehydrogenase (NADP+) / methenyltetrahydrofolate cyclohydrolase: YSQ_05135.
Step 4: 10-Formyltetrahydrofolate <=> Tetrahydrofolate. Reaction R00943. No gene is listed for this step.

## Isoleucine biosynthesis, pyruvate => 2-oxobutanoate (module M00535, partly present)
Step 1: Pyruvate <=> (R)-2-Methylmalate. Reaction R07399. No gene is listed for this step.
Step 2: (R)-2-Methylmalate <=> 2-Methylmaleate. (R)-2-Methylmalate <=> 2-Methylmaleate + H2O (R03896, EC 4.2.1.35). Catalysed by 3-isopropylmalate/(R)-2-methylmalate dehydratase large subunit: YSQ_09805; 3-isopropylmalate/(R)-2-methylmalate dehydratase small subunit: leuD.
Step 3: 2-Methylmaleate <=> D-erythro-3-Methylmalate. 2-Methylmaleate + H2O <=> D-erythro-3-Methylmalate (R03898, EC 4.2.1.35). Catalysed by 3-isopropylmalate/(R)-2-methylmalate dehydratase large subunit: YSQ_09805; 3-isopropylmalate/(R)-2-methylmalate dehydratase small subunit: leuD.
Step 4: D-erythro-3-Methylmalate <=> 2-Oxobutanoate. 2-Oxobutanoate + CO2 + NADH + H+ <=> D-erythro-3-Methylmalate + NAD+ (R00994, EC 1.1.1.85). Catalysed by 3-isopropylmalate dehydrogenase: YSQ_09810.
